AGORA2 Haemophilus haemolyticus M21621: Citric acid cycle
Organism: Haemophilus haemolyticus M21621
13 reactions and 13 genes.
Reactions are grouped by the subsystem they have in other AGORA2 strains.

1. succinate dehyrdogenase (SUCD4), EC 1.3.99.1
   Flavin adenine dinucleotide reduced + Ubiquinone-8 <=> Flavin adenine dinucleotide oxidized + Ubiquinol-8  (cytoplasm)
   Genes: GGC_RS00095 and GGC_RS00090

2. 3-Carboxy-1-hydroxypropyl-ThPP:lipoamide (3CARLPDH), EC 1.2.4.2
   3-Carboxy-1-hydroxypropyl-ThPP + lipoamide <=> S-Succinyldihydrolipoamide + Thiamine diphosphate  (cytoplasm)
   Genes: 1028805.3.594_12.peg or 1028805.3.595_11.peg

3. 2-oxoglutarate dehydrogenase (r0163c), EC 1.2.4.2
   2-Oxoglutarate + proton + Thiamine diphosphate => 3-Carboxy-1-hydroxypropyl-ThPP + Carbon dioxide  (cytoplasm)
   Genes: 1028805.3.594_12.peg or 1028805.3.595_11.peg

4. fumarate reductase (FRD2), EC 1.3.99.1
   Fumarate + Menaquinol 8 => Menaquinone 8 + Succinate  (cytoplasm)
   Genes: 1028805.3.1968_22.peg or 1028805.3.1970_24.peg or 1028805.3.1971_26.peg

5. succinate dehydrogenase (SUCD1), EC 1.3.5.2
   Flavin adenine dinucleotide oxidized + Succinate <=> Flavin adenine dinucleotide reduced + Fumarate  (cytoplasm)
   Genes: (GGC_RS00090 and GGC_RS00095 and unknown gene) or GGC_RS00080 or GGC_RS00085

6. fumarate reductase (FRD3), EC 1.3.99.1
   2-Demethylmenaquinol 8 + Fumarate => 2-Demethylmenaquinone 8 + Succinate  (cytoplasm)
   Genes: 1028805.3.1968_22.peg or 1028805.3.1970_24.peg or 1028805.3.1971_26.peg

7. succinate dehydrogenase (irreversible) (SUCDi), EC 1.3.5.2
   Ubiquinone-8 + Succinate => Fumarate + Ubiquinol-8  (cytoplasm)

8. fumarate reductase (FRD7), EC 1.3.99.1
   Fumarate + Ubiquinol-8 => Ubiquinone-8 + Succinate  (cytoplasm)

9. succinyl-CoA synthetase (ADP-forming) (SUCOAS), EC 6.2.1.5
   ATP + Coenzyme A + Succinate <=> ADP + hydrogenphosphate + Succinyl-CoA  (cytoplasm)
   Genes: 1028805.3.1680_20.peg or 1028805.3.1681_21.peg

10. succinyl-CoA:enzyme N6-(dihydrolipoyl)lysine S-succinyltransferase, irreversible (r0556ci)
   dihydrolipoamide + Succinyl-CoA => S-Succinyldihydrolipoamide + Coenzyme A  (cytoplasm)
   Genes: 1028805.3.594_12.peg or 1028805.3.595_11.peg

11. Fumarase (FUM), EC 4.2.1.2
   Fumarate + Water <=> L-malate  (cytoplasm)
   Genes: 1028805.3.310_36.peg

12. Malate Dehydrogenase (MDH), EC 1.1.1.299, 1.1.1.37
   L-malate + Nicotinamide adenine dinucleotide <=> proton + Nicotinamide adenine dinucleotide - reduced + Oxaloacetate  (cytoplasm)
   Genes: 1028805.3.1666_38.peg

13. phosphoenolpyruvate carboxykinase (PPCK), EC 4.1.1.49
   ATP + Oxaloacetate => ADP + Carbon dioxide + Phosphoenolpyruvate  (cytoplasm)

Genes: 1028805.3.594_12.peg, 1028805.3.595_11.peg, 1028805.3.1968_22.peg, 1028805.3.1970_24.peg, 1028805.3.1971_26.peg, 1028805.3.310_36.peg, 1028805.3.1666_38.peg, GGC_RS00090, GGC_RS00095, GGC_RS00080, GGC_RS00085, 1028805.3.1680_20.peg, 1028805.3.1681_21.peg